modelKMX_Insulin (edkerk/pcSecYeastSpecies): Reactions with no subsystem (part 107 of 115)
Organism: an organism or community that the file does not name
17127 reactions and 738 genes.

16567. KLMA_40393 folding into c (KLMA_40393_folding_c)
   KLMA 40393 peptide -> KLMA 40393 folding  (cytoplasm)

16568. KLMA_40393 Misfolding (KLMA_40393_misfold_c)
   KLMA 40393 folding -> KLMA 40393 misfolding  (cytoplasm)

16569. KLMA_40393 Misfolding (KLMA_40393_degradation_misfolding_c)
   KLMA 40393 misfolding -> KLMA 40393 subunit  (cytoplasm)

16570. r_KLMA_40393_subunit_degradation
   184 ATP + 184 H2O + KLMA 40393 subunit -> 184 H+ + 184 ADP + 184 phosphate + 5 L-glycine + 7 L-serine + 5 L-glutamate + 3 L-glutamine + 6 L-aspartate + 17 L-alanine + 8 L-asparagine + 7 L-arginine + 12 L-threonine + 3 L-methionine + 12 L-leucine + 14 L-valine + 6 L-isoleucine + 21 L-lysine + 6 L-proline + L-histidine + 2 L-phenylalanine + 8 L-tyrosine  (cytoplasm)

16571. KLMA_40405 folding into c (KLMA_40405_folding_c)
   KLMA 40405 peptide -> KLMA 40405 folding  (cytoplasm)

16572. KLMA_40405 Misfolding (KLMA_40405_misfold_c)
   KLMA 40405 folding -> KLMA 40405 misfolding  (cytoplasm)

16573. KLMA_40405 Misfolding (KLMA_40405_degradation_misfolding_c)
   KLMA 40405 misfolding -> KLMA 40405 subunit  (cytoplasm)

16574. r_KLMA_40405_subunit_degradation
   175 ATP + 175 H2O + KLMA 40405 subunit -> 175 H+ + 175 ADP + 175 phosphate + 10 L-glycine + 8 L-serine + 7 L-glutamate + 5 L-glutamine + 6 L-aspartate + 15 L-alanine + 6 L-asparagine + 14 L-arginine + 4 L-threonine + 2 L-methionine + 9 L-leucine + 13 L-valine + 4 L-isoleucine + 18 L-lysine + 3 L-proline + L-histidine + 7 L-phenylalanine + 4 L-tyrosine  (cytoplasm)

16575. KLMA_40415 folding into c (KLMA_40415_folding_c)
   KLMA 40415 peptide -> KLMA 40415 folding  (cytoplasm)

16576. KLMA_40415 Misfolding (KLMA_40415_misfold_c)
   KLMA 40415 folding -> KLMA 40415 misfolding  (cytoplasm)

16577. KLMA_40415 Misfolding (KLMA_40415_degradation_misfolding_c)
   KLMA 40415 misfolding -> KLMA 40415 subunit  (cytoplasm)

16578. r_KLMA_40415_subunit_degradation
   903 ATP + 903 H2O + KLMA 40415 subunit -> 903 H+ + 903 ADP + 903 phosphate + 36 L-glycine + 75 L-serine + 38 L-glutamate + 48 L-glutamine + 42 L-aspartate + 40 L-alanine + 59 L-asparagine + 26 L-arginine + 33 L-threonine + 10 L-cysteine + 3 L-tryptophan + 18 L-methionine + 44 L-leucine + 32 L-valine + 24 L-isoleucine + 51 L-lysine + 32 L-proline + 43 L-histidine + 21 L-phenylalanine + 21 L-tyrosine  (cytoplasm)

16579. KLMA_40432 folding into c (KLMA_40432_folding_c)
   KLMA 40432 peptide -> KLMA 40432 folding  (cytoplasm)

16580. KLMA_40432 Misfolding (KLMA_40432_misfold_c)
   KLMA 40432 folding -> KLMA 40432 misfolding  (cytoplasm)

16581. KLMA_40432 Misfolding (KLMA_40432_degradation_misfolding_c)
   KLMA 40432 misfolding -> KLMA 40432 subunit  (cytoplasm)

16582. r_KLMA_40432_subunit_degradation
   669 ATP + 669 H2O + KLMA 40432 subunit -> 669 H+ + 669 ADP + 669 phosphate + 16 L-glycine + 32 L-serine + 42 L-glutamate + 32 L-glutamine + 36 L-aspartate + 30 L-alanine + 24 L-asparagine + 29 L-arginine + 30 L-threonine + 15 L-cysteine + 6 L-tryptophan + 15 L-methionine + 46 L-leucine + 40 L-valine + 29 L-isoleucine + 30 L-lysine + 17 L-proline + 13 L-histidine + 17 L-phenylalanine + 17 L-tyrosine  (cytoplasm)

16583. KLMA_40443 folding into c (KLMA_40443_folding_c)
   KLMA 40443 peptide -> KLMA 40443 folding  (cytoplasm)

16584. KLMA_40443 Misfolding (KLMA_40443_misfold_c)
   KLMA 40443 folding -> KLMA 40443 misfolding  (cytoplasm)

16585. KLMA_40443 Misfolding (KLMA_40443_degradation_misfolding_c)
   KLMA 40443 misfolding -> KLMA 40443 subunit  (cytoplasm)

16586. r_KLMA_40443_subunit_degradation
   263 ATP + 263 H2O + KLMA 40443 subunit -> 263 H+ + 263 ADP + 263 phosphate + 7 L-glycine + 9 L-serine + 13 L-glutamate + 8 L-glutamine + 7 L-aspartate + 18 L-alanine + 9 L-asparagine + 14 L-arginine + 9 L-threonine + L-cysteine + L-tryptophan + 2 L-methionine + 29 L-leucine + 15 L-valine + 7 L-isoleucine + 22 L-lysine + 10 L-proline + 3 L-histidine + 15 L-phenylalanine + 5 L-tyrosine  (cytoplasm)

16587. KLMA_40444 folding into c (KLMA_40444_folding_c)
   KLMA 40444 peptide -> KLMA 40444 folding  (cytoplasm)

16588. KLMA_40444 Misfolding (KLMA_40444_misfold_c)
   KLMA 40444 folding -> KLMA 40444 misfolding  (cytoplasm)

16589. KLMA_40444 Misfolding (KLMA_40444_degradation_misfolding_c)
   KLMA 40444 misfolding -> KLMA 40444 subunit  (cytoplasm)

16590. r_KLMA_40444_subunit_degradation
   542 ATP + 542 H2O + KLMA 40444 subunit -> 542 H+ + 542 ADP + 542 phosphate + 24 L-glycine + 23 L-serine + 73 L-glutamate + 10 L-glutamine + 43 L-aspartate + 26 L-alanine + 11 L-asparagine + 10 L-arginine + 19 L-threonine + L-cysteine + L-tryptophan + 5 L-methionine + 27 L-leucine + 26 L-valine + 18 L-isoleucine + 52 L-lysine + 26 L-proline + L-histidine + 11 L-phenylalanine + 11 L-tyrosine  (cytoplasm)

16591. KLMA_40452 folding into c (KLMA_40452_folding_c)
   KLMA 40452 peptide -> KLMA 40452 folding  (cytoplasm)

16592. KLMA_40452 Misfolding (KLMA_40452_misfold_c)
   KLMA 40452 folding -> KLMA 40452 misfolding  (cytoplasm)

16593. KLMA_40452 Misfolding (KLMA_40452_degradation_misfolding_c)
   KLMA 40452 misfolding -> KLMA 40452 subunit  (cytoplasm)

16594. r_KLMA_40452_subunit_degradation
   148 ATP + 148 H2O + KLMA 40452 subunit -> 148 H+ + 148 ADP + 148 phosphate + 6 L-glycine + 4 L-serine + 9 L-glutamate + 2 L-glutamine + 7 L-aspartate + 8 L-alanine + 4 L-asparagine + 11 L-arginine + 4 L-threonine + L-tryptophan + 4 L-methionine + 9 L-leucine + 13 L-valine + 5 L-isoleucine + 14 L-lysine + 5 L-proline + 3 L-histidine + 4 L-phenylalanine + 2 L-tyrosine  (cytoplasm)

16595. KLMA_40465 folding into c (KLMA_40465_folding_c)
   KLMA 40465 peptide -> KLMA 40465 folding  (cytoplasm)

16596. KLMA_40465 Misfolding (KLMA_40465_misfold_c)
   KLMA 40465 folding -> KLMA 40465 misfolding  (cytoplasm)

16597. KLMA_40465 Misfolding (KLMA_40465_degradation_misfolding_c)
   KLMA 40465 misfolding -> KLMA 40465 subunit  (cytoplasm)

16598. r_KLMA_40465_subunit_degradation
   1011 ATP + 1011 H2O + KLMA 40465 subunit -> 1011 H+ + 1011 ADP + 1011 phosphate + 52 L-glycine + 70 L-serine + 59 L-glutamate + 18 L-glutamine + 49 L-aspartate + 60 L-alanine + 31 L-asparagine + 38 L-arginine + 40 L-threonine + 11 L-cysteine + L-tryptophan + 18 L-methionine + 80 L-leucine + 51 L-valine + 60 L-isoleucine + 53 L-lysine + 42 L-proline + 9 L-histidine + 23 L-phenylalanine + 14 L-tyrosine  (cytoplasm)

16599. KLMA_40482 folding into c (KLMA_40482_folding_c)
   KLMA 40482 peptide -> KLMA 40482 folding  (cytoplasm)

16600. KLMA_40482 Misfolding (KLMA_40482_misfold_c)
   KLMA 40482 folding -> KLMA 40482 misfolding  (cytoplasm)

16601. KLMA_40482 Misfolding (KLMA_40482_degradation_misfolding_c)
   KLMA 40482 misfolding -> KLMA 40482 subunit  (cytoplasm)

16602. r_KLMA_40482_subunit_degradation
   339 ATP + 339 H2O + KLMA 40482 subunit -> 339 H+ + 339 ADP + 339 phosphate + 24 L-glycine + 7 L-serine + 11 L-glutamate + 3 L-glutamine + 16 L-aspartate + 14 L-alanine + 10 L-asparagine + 25 L-arginine + 16 L-threonine + L-cysteine + 2 L-tryptophan + 4 L-methionine + 25 L-leucine + 24 L-valine + 15 L-isoleucine + 24 L-lysine + 13 L-proline + 11 L-histidine + 10 L-phenylalanine + 7 L-tyrosine  (cytoplasm)

16603. KLMA_40493 folding into c (KLMA_40493_folding_c)
   KLMA 40493 peptide -> KLMA 40493 folding  (cytoplasm)

16604. KLMA_40493 Misfolding (KLMA_40493_misfold_c)
   KLMA 40493 folding -> KLMA 40493 misfolding  (cytoplasm)

16605. KLMA_40493 Misfolding (KLMA_40493_degradation_misfolding_c)
   KLMA 40493 misfolding -> KLMA 40493 subunit  (cytoplasm)

16606. r_KLMA_40493_subunit_degradation
   322 ATP + 322 H2O + KLMA 40493 subunit -> 322 H+ + 322 ADP + 322 phosphate + 14 L-glycine + 19 L-serine + 23 L-glutamate + 14 L-glutamine + 12 L-aspartate + 19 L-alanine + 17 L-asparagine + 14 L-arginine + 15 L-threonine + L-cysteine + 7 L-methionine + 22 L-leucine + 18 L-valine + 16 L-isoleucine + 10 L-lysine + 9 L-proline + 4 L-histidine + 12 L-phenylalanine + 3 L-tyrosine  (cytoplasm)

16607. KLMA_40522 signal peptide recognition (KLMA_40522_co_translation_TC_sec_SRPC_complex)
   KLMA 40522 peptide -> KLMA 40522 translocate 1  (cytoplasm)

16608. KLMA_40522 signal peptide recognition (KLMA_40522_co_translation_TC_sec_SRC_complex)
   KLMA 40522 translocate 1 -> KLMA 40522 translocate 2  (cytoplasm)

16609. Biding of KLMA_40522-SRPC-SRC to the translocator SEC61C SRCPC and SRC dissociation (KLMA_40522_co_translation_TC_sec_SEC61C_complex)
   2 H2O + 2 GTP + KLMA 40522 translocate 2 -> H+ + 2 phosphate + 2 GDP + KLMA 40522 translocate 3  (cytoplasm)

16610. Biding of KLMA_40522-SRPC-SRC to the translocator SEC61C alternative SRCPC and SRC dissociation (KLMA_40522_co_translation_TC_sec_SSH1C_complex)
   2 H2O + 2 GTP + KLMA 40522 translocate 2 -> H+ + 2 phosphate + 2 GDP + KLMA 40522 translocate 3  (cytoplasm)

16611. KLMA_40530 folding into c (KLMA_40530_folding_c)
   KLMA 40530 peptide -> KLMA 40530 folding  (cytoplasm)

16612. KLMA_40530 Misfolding (KLMA_40530_misfold_c)
   KLMA 40530 folding -> KLMA 40530 misfolding  (cytoplasm)

16613. KLMA_40530 Misfolding (KLMA_40530_degradation_misfolding_c)
   KLMA 40530 misfolding -> KLMA 40530 subunit  (cytoplasm)

16614. r_KLMA_40530_subunit_degradation
   227 ATP + 227 H2O + KLMA 40530 subunit -> 227 H+ + 227 ADP + 227 phosphate + 11 L-glycine + 14 L-serine + 4 L-glutamate + 17 L-glutamine + 10 L-aspartate + 9 L-alanine + 11 L-asparagine + 5 L-arginine + 11 L-threonine + 3 L-cysteine + 2 L-tryptophan + 6 L-methionine + 13 L-leucine + 17 L-valine + 9 L-isoleucine + 8 L-lysine + 9 L-proline + 4 L-histidine + 10 L-phenylalanine + 3 L-tyrosine  (cytoplasm)

16615. KLMA_40558 folding into c (KLMA_40558_folding_c)
   KLMA 40558 peptide -> KLMA 40558 folding  (cytoplasm)

16616. KLMA_40558 Misfolding (KLMA_40558_misfold_c)
   KLMA 40558 folding -> KLMA 40558 misfolding  (cytoplasm)

16617. KLMA_40558 Misfolding (KLMA_40558_degradation_misfolding_c)
   KLMA 40558 misfolding -> KLMA 40558 subunit  (cytoplasm)

16618. r_KLMA_40558_subunit_degradation
   282 ATP + 282 H2O + KLMA 40558 subunit -> 282 H+ + 282 ADP + 282 phosphate + 9 L-glycine + 16 L-serine + 9 L-glutamate + 8 L-glutamine + 12 L-aspartate + 12 L-alanine + 13 L-asparagine + 8 L-arginine + 8 L-threonine + 4 L-cysteine + L-tryptophan + 6 L-methionine + 27 L-leucine + 23 L-valine + 8 L-isoleucine + 29 L-lysine + 9 L-proline + 2 L-histidine + 8 L-phenylalanine + 6 L-tyrosine  (cytoplasm)

16619. KLMA_40577 folding into c (KLMA_40577_folding_c)
   KLMA 40577 peptide -> KLMA 40577 folding  (cytoplasm)

16620. KLMA_40577 Misfolding (KLMA_40577_misfold_c)
   KLMA 40577 folding -> KLMA 40577 misfolding  (cytoplasm)

16621. KLMA_40577 Misfolding (KLMA_40577_degradation_misfolding_c)
   KLMA 40577 misfolding -> KLMA 40577 subunit  (cytoplasm)

16622. r_KLMA_40577_subunit_degradation
   189 ATP + 189 H2O + KLMA 40577 subunit -> 189 H+ + 189 ADP + 189 phosphate + 10 L-glycine + 5 L-serine + 7 L-glutamate + 8 L-glutamine + 8 L-aspartate + 6 L-alanine + 9 L-asparagine + 17 L-arginine + 9 L-threonine + L-cysteine + 2 L-tryptophan + 3 L-methionine + 16 L-leucine + 11 L-valine + 8 L-isoleucine + 11 L-lysine + 2 L-proline + 7 L-histidine + 3 L-phenylalanine + 4 L-tyrosine  (cytoplasm)

16623. KLMA_40581 folding into c (KLMA_40581_folding_c)
   KLMA 40581 peptide -> KLMA 40581 folding  (cytoplasm)

16624. KLMA_40581 Misfolding (KLMA_40581_misfold_c)
   KLMA 40581 folding -> KLMA 40581 misfolding  (cytoplasm)

16625. KLMA_40581 Misfolding (KLMA_40581_degradation_misfolding_c)
   KLMA 40581 misfolding -> KLMA 40581 subunit  (cytoplasm)

16626. r_KLMA_40581_subunit_degradation
   176 ATP + 176 H2O + KLMA 40581 subunit -> 176 H+ + 176 ADP + 176 phosphate + 4 L-glycine + 12 L-serine + 8 L-glutamate + 7 L-glutamine + 7 L-aspartate + 7 L-alanine + 6 L-asparagine + 14 L-arginine + 9 L-threonine + L-cysteine + 4 L-methionine + 14 L-leucine + 10 L-valine + 7 L-isoleucine + 13 L-lysine + 4 L-proline + 2 L-histidine + 3 L-phenylalanine + 5 L-tyrosine  (cytoplasm)

16627. KLMA_40609 folding into c (KLMA_40609_folding_c)
   KLMA 40609 peptide -> KLMA 40609 folding  (cytoplasm)

16628. KLMA_40609 Misfolding (KLMA_40609_misfold_c)
   KLMA 40609 folding -> KLMA 40609 misfolding  (cytoplasm)

16629. KLMA_40609 Misfolding (KLMA_40609_degradation_misfolding_c)
   KLMA 40609 misfolding -> KLMA 40609 subunit  (cytoplasm)

16630. r_KLMA_40609_subunit_degradation
   512 ATP + 512 H2O + KLMA 40609 subunit -> 512 H+ + 512 ADP + 512 phosphate + 13 L-glycine + 27 L-serine + 29 L-glutamate + 26 L-glutamine + 31 L-aspartate + 16 L-alanine + 18 L-asparagine + 17 L-arginine + 17 L-threonine + 3 L-cysteine + 5 L-tryptophan + 5 L-methionine + 55 L-leucine + 22 L-valine + 29 L-isoleucine + 30 L-lysine + 9 L-proline + 9 L-histidine + 21 L-phenylalanine + 13 L-tyrosine  (cytoplasm)

16631. KLMA_50008 folding into c (KLMA_50008_folding_c)
   KLMA 50008 peptide -> KLMA 50008 folding  (cytoplasm)

16632. KLMA_50008 Misfolding (KLMA_50008_misfold_c)
   KLMA 50008 folding -> KLMA 50008 misfolding  (cytoplasm)

16633. KLMA_50008 Misfolding (KLMA_50008_degradation_misfolding_c)
   KLMA 50008 misfolding -> KLMA 50008 subunit  (cytoplasm)

16634. r_KLMA_50008_subunit_degradation
   174 ATP + 174 H2O + KLMA 50008 subunit -> 174 H+ + 174 ADP + 174 phosphate + 11 L-glycine + 7 L-serine + 13 L-glutamate + 8 L-glutamine + 8 L-aspartate + 13 L-alanine + 4 L-asparagine + 7 L-arginine + 6 L-threonine + 2 L-tryptophan + 2 L-methionine + 16 L-leucine + 20 L-valine + 5 L-isoleucine + 8 L-lysine + 2 L-proline + 2 L-histidine + L-phenylalanine  (cytoplasm)

16635. KLMA_50072 folding into c (KLMA_50072_folding_c)
   KLMA 50072 peptide -> KLMA 50072 folding  (cytoplasm)

16636. KLMA_50072 Misfolding (KLMA_50072_misfold_c)
   KLMA 50072 folding -> KLMA 50072 misfolding  (cytoplasm)

16637. KLMA_50072 Misfolding (KLMA_50072_degradation_misfolding_c)
   KLMA 50072 misfolding -> KLMA 50072 subunit  (cytoplasm)

16638. r_KLMA_50072_subunit_degradation
   540 ATP + 540 H2O + KLMA 50072 subunit -> 540 H+ + 540 ADP + 540 phosphate + 18 L-glycine + 18 L-serine + 67 L-glutamate + 26 L-glutamine + 22 L-aspartate + 27 L-alanine + 20 L-asparagine + 19 L-arginine + 20 L-threonine + 6 L-cysteine + 3 L-tryptophan + 11 L-methionine + 36 L-leucine + 17 L-valine + 12 L-isoleucine + 45 L-lysine + 13 L-proline + 9 L-histidine + 13 L-phenylalanine + 15 L-tyrosine  (cytoplasm)

16639. KLMA_50143 folding into c (KLMA_50143_folding_c)
   KLMA 50143 peptide -> KLMA 50143 folding  (cytoplasm)

16640. KLMA_50143 Misfolding (KLMA_50143_misfold_c)
   KLMA 50143 folding -> KLMA 50143 misfolding  (cytoplasm)

16641. KLMA_50143 Misfolding (KLMA_50143_degradation_misfolding_c)
   KLMA 50143 misfolding -> KLMA 50143 subunit  (cytoplasm)

16642. r_KLMA_50143_subunit_degradation
   525 ATP + 525 H2O + KLMA 50143 subunit -> 525 H+ + 525 ADP + 525 phosphate + 26 L-glycine + 26 L-serine + 34 L-glutamate + 14 L-glutamine + 21 L-aspartate + 23 L-alanine + 14 L-asparagine + 26 L-arginine + 18 L-threonine + 4 L-cysteine + 14 L-methionine + 36 L-leucine + 41 L-valine + 30 L-isoleucine + 36 L-lysine + 16 L-proline + 8 L-histidine + 11 L-phenylalanine + 7 L-tyrosine  (cytoplasm)

16643. KLMA_50146 folding into c (KLMA_50146_folding_c)
   KLMA 50146 peptide -> KLMA 50146 folding  (cytoplasm)

16644. KLMA_50146 Misfolding (KLMA_50146_misfold_c)
   KLMA 50146 folding -> KLMA 50146 misfolding  (cytoplasm)

16645. KLMA_50146 Misfolding (KLMA_50146_degradation_misfolding_c)
   KLMA 50146 misfolding -> KLMA 50146 subunit  (cytoplasm)

16646. r_KLMA_50146_subunit_degradation
   358 ATP + 358 H2O + KLMA 50146 subunit -> 358 H+ + 358 ADP + 358 phosphate + 17 L-glycine + 26 L-serine + 27 L-glutamate + 12 L-glutamine + 21 L-aspartate + 14 L-alanine + 7 L-asparagine + 11 L-arginine + 14 L-threonine + 9 L-cysteine + 4 L-tryptophan + 4 L-methionine + 24 L-leucine + 7 L-valine + 14 L-isoleucine + 19 L-lysine + 13 L-proline + 6 L-histidine + 14 L-phenylalanine + 14 L-tyrosine  (cytoplasm)

16647. KLMA_50157 folding into c (KLMA_50157_folding_c)
   KLMA 50157 peptide -> KLMA 50157 folding  (cytoplasm)

16648. KLMA_50157 Misfolding (KLMA_50157_misfold_c)
   KLMA 50157 folding -> KLMA 50157 misfolding  (cytoplasm)

16649. KLMA_50157 Misfolding (KLMA_50157_degradation_misfolding_c)
   KLMA 50157 misfolding -> KLMA 50157 subunit  (cytoplasm)

16650. r_KLMA_50157_subunit_degradation
   319 ATP + 319 H2O + KLMA 50157 subunit -> 319 H+ + 319 ADP + 319 phosphate + 15 L-glycine + 17 L-serine + 17 L-glutamate + 9 L-glutamine + 15 L-aspartate + 21 L-alanine + 7 L-asparagine + 11 L-arginine + 16 L-threonine + 5 L-cysteine + L-tryptophan + 4 L-methionine + 18 L-leucine + 15 L-valine + 17 L-isoleucine + 19 L-lysine + 12 L-proline + 3 L-histidine + 12 L-phenylalanine + 13 L-tyrosine  (cytoplasm)

16651. KLMA_50170 folding into c (KLMA_50170_folding_c)
   KLMA 50170 peptide -> KLMA 50170 folding  (cytoplasm)

16652. KLMA_50170 Misfolding (KLMA_50170_misfold_c)
   KLMA 50170 folding -> KLMA 50170 misfolding  (cytoplasm)

16653. KLMA_50170 Misfolding (KLMA_50170_degradation_misfolding_c)
   KLMA 50170 misfolding -> KLMA 50170 subunit  (cytoplasm)

16654. r_KLMA_50170_subunit_degradation
   331 ATP + 331 H2O + KLMA 50170 subunit -> 331 H+ + 331 ADP + 331 phosphate + 13 L-glycine + 17 L-serine + 17 L-glutamate + 11 L-glutamine + 12 L-aspartate + 15 L-alanine + 13 L-asparagine + 16 L-arginine + 16 L-threonine + L-cysteine + 2 L-tryptophan + 4 L-methionine + 25 L-leucine + 24 L-valine + 14 L-isoleucine + 33 L-lysine + 5 L-proline + 5 L-histidine + 10 L-phenylalanine + 3 L-tyrosine  (cytoplasm)

16655. KLMA_50194 signal peptide recognition (KLMA_50194_co_translation_TC_sec_SRPC_complex)
   KLMA 50194 peptide -> KLMA 50194 translocate 1  (cytoplasm)

16656. KLMA_50194 signal peptide recognition (KLMA_50194_co_translation_TC_sec_SRC_complex)
   KLMA 50194 translocate 1 -> KLMA 50194 translocate 2  (cytoplasm)

16657. Biding of KLMA_50194-SRPC-SRC to the translocator SEC61C SRCPC and SRC dissociation (KLMA_50194_co_translation_TC_sec_SEC61C_complex)
   2 H2O + 2 GTP + KLMA 50194 translocate 2 -> H+ + 2 phosphate + 2 GDP + KLMA 50194 translocate 3  (cytoplasm)

16658. Biding of KLMA_50194-SRPC-SRC to the translocator SEC61C alternative SRCPC and SRC dissociation (KLMA_50194_co_translation_TC_sec_SSH1C_complex)
   2 H2O + 2 GTP + KLMA 50194 translocate 2 -> H+ + 2 phosphate + 2 GDP + KLMA 50194 translocate 3  (cytoplasm)

16659. KLMA_50200 folding into c (KLMA_50200_folding_c)
   KLMA 50200 peptide -> KLMA 50200 folding  (cytoplasm)

16660. KLMA_50200 Misfolding (KLMA_50200_misfold_c)
   KLMA 50200 folding -> KLMA 50200 misfolding  (cytoplasm)

16661. KLMA_50200 Misfolding (KLMA_50200_degradation_misfolding_c)
   KLMA 50200 misfolding -> KLMA 50200 subunit  (cytoplasm)

16662. r_KLMA_50200_subunit_degradation
   404 ATP + 404 H2O + KLMA 50200 subunit -> 404 H+ + 404 ADP + 404 phosphate + 21 L-glycine + 20 L-serine + 25 L-glutamate + 7 L-glutamine + 19 L-aspartate + 38 L-alanine + 14 L-asparagine + 10 L-arginine + 11 L-threonine + L-cysteine + L-tryptophan + 7 L-methionine + 22 L-leucine + 36 L-valine + 18 L-isoleucine + 20 L-lysine + 14 L-proline + 3 L-histidine + 14 L-phenylalanine + 11 L-tyrosine  (cytoplasm)

16663. KLMA_50210 folding into c (KLMA_50210_folding_c)
   KLMA 50210 peptide -> KLMA 50210 folding  (cytoplasm)

16664. KLMA_50210 Misfolding (KLMA_50210_misfold_c)
   KLMA 50210 folding -> KLMA 50210 misfolding  (cytoplasm)

16665. KLMA_50210 Misfolding (KLMA_50210_degradation_misfolding_c)
   KLMA 50210 misfolding -> KLMA 50210 subunit  (cytoplasm)

16666. r_KLMA_50210_subunit_degradation
   140 ATP + 140 H2O + KLMA 50210 subunit -> 140 H+ + 140 ADP + 140 phosphate + 5 L-glycine + 10 L-serine + 5 L-glutamate + 4 L-glutamine + 4 L-aspartate + 16 L-alanine + L-asparagine + 6 L-arginine + 2 L-threonine + L-tryptophan + 4 L-methionine + 7 L-leucine + 8 L-valine + 4 L-isoleucine + 19 L-lysine + 4 L-proline + 4 L-histidine + 2 L-phenylalanine + 3 L-tyrosine  (cytoplasm)

16667. KLMA_50245 folding into c (KLMA_50245_folding_c)
   KLMA 50245 peptide -> KLMA 50245 folding  (cytoplasm)

16668. KLMA_50245 Misfolding (KLMA_50245_misfold_c)
   KLMA 50245 folding -> KLMA 50245 misfolding  (cytoplasm)

16669. KLMA_50245 Misfolding (KLMA_50245_degradation_misfolding_c)
   KLMA 50245 misfolding -> KLMA 50245 subunit  (cytoplasm)

16670. r_KLMA_50245_subunit_degradation
   471 ATP + 471 H2O + KLMA 50245 subunit -> 471 H+ + 471 ADP + 471 phosphate + 26 L-glycine + 33 L-serine + 12 L-glutamate + 16 L-glutamine + 10 L-aspartate + 41 L-alanine + 18 L-asparagine + 25 L-arginine + 21 L-threonine + L-cysteine + 5 L-tryptophan + 5 L-methionine + 27 L-leucine + 36 L-valine + 16 L-isoleucine + 32 L-lysine + 17 L-proline + 8 L-histidine + 9 L-phenylalanine + 6 L-tyrosine  (cytoplasm)

16671. KLMA_50262 folding into c (KLMA_50262_folding_c)
   KLMA 50262 peptide -> KLMA 50262 folding  (cytoplasm)

16672. KLMA_50262 Misfolding (KLMA_50262_misfold_c)
   KLMA 50262 folding -> KLMA 50262 misfolding  (cytoplasm)

16673. KLMA_50262 Misfolding (KLMA_50262_degradation_misfolding_c)
   KLMA 50262 misfolding -> KLMA 50262 subunit  (cytoplasm)

16674. r_KLMA_50262_subunit_degradation
   169 ATP + 169 H2O + KLMA 50262 subunit -> 169 H+ + 169 ADP + 169 phosphate + 10 L-glycine + 8 L-serine + 6 L-glutamate + 5 L-glutamine + 5 L-aspartate + 8 L-alanine + 7 L-asparagine + 8 L-arginine + 6 L-threonine + L-cysteine + L-tryptophan + 4 L-methionine + 10 L-leucine + 12 L-valine + 12 L-isoleucine + 11 L-lysine + 3 L-proline + 5 L-histidine + 5 L-phenylalanine + 4 L-tyrosine  (cytoplasm)

16675. KLMA_50264 folding into c (KLMA_50264_folding_c)
   KLMA 50264 peptide -> KLMA 50264 folding  (cytoplasm)

16676. KLMA_50264 Misfolding (KLMA_50264_misfold_c)
   KLMA 50264 folding -> KLMA 50264 misfolding  (cytoplasm)

16677. KLMA_50264 Misfolding (KLMA_50264_degradation_misfolding_c)
   KLMA 50264 misfolding -> KLMA 50264 subunit  (cytoplasm)

16678. r_KLMA_50264_subunit_degradation
   174 ATP + 174 H2O + KLMA 50264 subunit -> 174 H+ + 174 ADP + 174 phosphate + 15 L-glycine + 9 L-serine + 4 L-glutamate + 3 L-glutamine + 8 L-aspartate + 18 L-alanine + 3 L-asparagine + 15 L-arginine + 10 L-threonine + L-cysteine + 4 L-methionine + 6 L-leucine + 11 L-valine + 7 L-isoleucine + 9 L-lysine + 5 L-proline + 2 L-histidine + 4 L-phenylalanine + L-tyrosine  (cytoplasm)

16679. KLMA_50288 folding into c (KLMA_50288_folding_c)
   KLMA 50288 peptide -> KLMA 50288 folding  (cytoplasm)

16680. KLMA_50288 Misfolding (KLMA_50288_misfold_c)
   KLMA 50288 folding -> KLMA 50288 misfolding  (cytoplasm)

16681. KLMA_50288 Misfolding (KLMA_50288_degradation_misfolding_c)
   KLMA 50288 misfolding -> KLMA 50288 subunit  (cytoplasm)

16682. r_KLMA_50288_subunit_degradation
   137 ATP + 137 H2O + KLMA 50288 subunit -> 137 H+ + 137 ADP + 137 phosphate + 5 L-glycine + 5 L-serine + 8 L-glutamate + 8 L-glutamine + 4 L-aspartate + 4 L-alanine + 4 L-asparagine + 3 L-arginine + 6 L-threonine + L-tryptophan + 2 L-methionine + 11 L-leucine + 7 L-valine + 4 L-isoleucine + 12 L-lysine + 5 L-proline + 3 L-histidine + 4 L-phenylalanine + 11 L-tyrosine  (cytoplasm)

16683. KLMA_50418 folding into c (KLMA_50418_folding_c)
   KLMA 50418 peptide -> KLMA 50418 folding  (cytoplasm)

16684. KLMA_50418 Misfolding (KLMA_50418_misfold_c)
   KLMA 50418 folding -> KLMA 50418 misfolding  (cytoplasm)

16685. KLMA_50418 Misfolding (KLMA_50418_degradation_misfolding_c)
   KLMA 50418 misfolding -> KLMA 50418 subunit  (cytoplasm)

16686. r_KLMA_50418_subunit_degradation
   530 ATP + 530 H2O + KLMA 50418 subunit -> 530 H+ + 530 ADP + 530 phosphate + 18 L-glycine + 29 L-serine + 41 L-glutamate + 14 L-glutamine + 24 L-aspartate + 31 L-alanine + 15 L-asparagine + 18 L-arginine + 27 L-threonine + 2 L-cysteine + 3 L-tryptophan + 8 L-methionine + 48 L-leucine + 20 L-valine + 21 L-isoleucine + 32 L-lysine + 11 L-proline + 8 L-histidine + 15 L-phenylalanine + 24 L-tyrosine  (cytoplasm)

16687. KLMA_50466 folding into c (KLMA_50466_folding_c)
   KLMA 50466 peptide -> KLMA 50466 folding  (cytoplasm)

16688. KLMA_50466 Misfolding (KLMA_50466_misfold_c)
   KLMA 50466 folding -> KLMA 50466 misfolding  (cytoplasm)

16689. KLMA_50466 Misfolding (KLMA_50466_degradation_misfolding_c)
   KLMA 50466 misfolding -> KLMA 50466 subunit  (cytoplasm)

16690. r_KLMA_50466_subunit_degradation
   559 ATP + 559 H2O + KLMA 50466 subunit -> 559 H+ + 559 ADP + 559 phosphate + 39 L-glycine + 34 L-serine + 35 L-glutamate + 12 L-glutamine + 28 L-aspartate + 25 L-alanine + 30 L-asparagine + 3 L-arginine + 20 L-threonine + 10 L-cysteine + 8 L-tryptophan + 15 L-methionine + 36 L-leucine + 43 L-valine + 24 L-isoleucine + 19 L-lysine + 16 L-proline + 11 L-histidine + 18 L-phenylalanine + 5 L-tyrosine  (cytoplasm)

16691. KLMA_50473 folding into c (KLMA_50473_folding_c)
   KLMA 50473 peptide -> KLMA 50473 folding  (cytoplasm)

16692. KLMA_50473 Misfolding (KLMA_50473_misfold_c)
   KLMA 50473 folding -> KLMA 50473 misfolding  (cytoplasm)

16693. KLMA_50473 Misfolding (KLMA_50473_degradation_misfolding_c)
   KLMA 50473 misfolding -> KLMA 50473 subunit  (cytoplasm)

16694. r_KLMA_50473_subunit_degradation
   330 ATP + 330 H2O + KLMA 50473 subunit -> 330 H+ + 330 ADP + 330 phosphate + 35 L-glycine + 14 L-serine + 8 L-glutamate + 8 L-glutamine + 9 L-aspartate + 24 L-alanine + 12 L-asparagine + 25 L-arginine + 10 L-threonine + L-tryptophan + 3 L-methionine + 16 L-leucine + 19 L-valine + 18 L-isoleucine + 20 L-lysine + 11 L-proline + 10 L-histidine + 5 L-phenylalanine + 7 L-tyrosine  (cytoplasm)

16695. KLMA_50474 folding into c (KLMA_50474_folding_c)
   KLMA 50474 peptide -> KLMA 50474 folding  (cytoplasm)

16696. KLMA_50474 Misfolding (KLMA_50474_misfold_c)
   KLMA 50474 folding -> KLMA 50474 misfolding  (cytoplasm)

16697. KLMA_50474 Misfolding (KLMA_50474_degradation_misfolding_c)
   KLMA 50474 misfolding -> KLMA 50474 subunit  (cytoplasm)

16698. r_KLMA_50474_subunit_degradation
   87 ATP + 87 H2O + KLMA 50474 subunit -> 87 H+ + 87 ADP + 87 phosphate + 3 L-glycine + 2 L-serine + 3 L-glutamate + L-glutamine + L-aspartate + 11 L-alanine + 4 L-asparagine + 4 L-arginine + 4 L-threonine + 3 L-methionine + 3 L-leucine + L-valine + L-isoleucine + 15 L-lysine + 2 L-proline + 5 L-histidine + 3 L-phenylalanine + 2 L-tyrosine  (cytoplasm)

16699. KLMA_50616 folding into c (KLMA_50616_folding_c)
   KLMA 50616 peptide -> KLMA 50616 folding  (cytoplasm)

16700. KLMA_50616 Misfolding (KLMA_50616_misfold_c)
   KLMA 50616 folding -> KLMA 50616 misfolding  (cytoplasm)

16701. KLMA_50616 Misfolding (KLMA_50616_degradation_misfolding_c)
   KLMA 50616 misfolding -> KLMA 50616 subunit  (cytoplasm)

16702. r_KLMA_50616_subunit_degradation
   986 ATP + 986 H2O + KLMA 50616 subunit -> 986 H+ + 986 ADP + 986 phosphate + 42 L-glycine + 66 L-serine + 73 L-glutamate + 32 L-glutamine + 61 L-aspartate + 23 L-alanine + 55 L-asparagine + 37 L-arginine + 42 L-threonine + 6 L-cysteine + 2 L-tryptophan + 17 L-methionine + 57 L-leucine + 32 L-valine + 44 L-isoleucine + 75 L-lysine + 26 L-proline + 16 L-histidine + 28 L-phenylalanine + 26 L-tyrosine  (cytoplasm)

16703. KLMA_50618 folding into c (KLMA_50618_folding_c)
   KLMA 50618 peptide -> KLMA 50618 folding  (cytoplasm)

16704. KLMA_50618 Misfolding (KLMA_50618_misfold_c)
   KLMA 50618 folding -> KLMA 50618 misfolding  (cytoplasm)

16705. KLMA_50618 Misfolding (KLMA_50618_degradation_misfolding_c)
   KLMA 50618 misfolding -> KLMA 50618 subunit  (cytoplasm)

16706. r_KLMA_50618_subunit_degradation
   798 ATP + 798 H2O + KLMA 50618 subunit -> 798 H+ + 798 ADP + 798 phosphate + 17 L-glycine + 58 L-serine + 59 L-glutamate + 19 L-glutamine + 59 L-aspartate + 36 L-alanine + 48 L-asparagine + 28 L-arginine + 31 L-threonine + 7 L-cysteine + 5 L-tryptophan + 15 L-methionine + 44 L-leucine + 17 L-valine + 29 L-isoleucine + 76 L-lysine + 6 L-proline + 10 L-histidine + 25 L-phenylalanine + 26 L-tyrosine  (cytoplasm)

16707. KLMA_60008 folding into c (KLMA_60008_folding_c)
   KLMA 60008 peptide -> KLMA 60008 folding  (cytoplasm)

16708. KLMA_60008 Misfolding (KLMA_60008_misfold_c)
   KLMA 60008 folding -> KLMA 60008 misfolding  (cytoplasm)

16709. KLMA_60008 Misfolding (KLMA_60008_degradation_misfolding_c)
   KLMA 60008 misfolding -> KLMA 60008 subunit  (cytoplasm)

16710. r_KLMA_60008_subunit_degradation
   1176 ATP + 1176 H2O + KLMA 60008 subunit -> 1176 H+ + 1176 ADP + 1176 phosphate + 33 L-glycine + 66 L-serine + 67 L-glutamate + 26 L-glutamine + 55 L-aspartate + 33 L-alanine + 62 L-asparagine + 50 L-arginine + 45 L-threonine + 6 L-cysteine + 7 L-tryptophan + 30 L-methionine + 110 L-leucine + 36 L-valine + 68 L-isoleucine + 59 L-lysine + 29 L-proline + 20 L-histidine + 64 L-phenylalanine + 40 L-tyrosine  (cytoplasm)

16711. KLMA_60025 folding into c (KLMA_60025_folding_c)
   KLMA 60025 peptide -> KLMA 60025 folding  (cytoplasm)

16712. KLMA_60025 Misfolding (KLMA_60025_misfold_c)
   KLMA 60025 folding -> KLMA 60025 misfolding  (cytoplasm)

16713. KLMA_60025 Misfolding (KLMA_60025_degradation_misfolding_c)
   KLMA 60025 misfolding -> KLMA 60025 subunit  (cytoplasm)

16714. r_KLMA_60025_subunit_degradation
   209 ATP + 209 H2O + KLMA 60025 subunit -> 209 H+ + 209 ADP + 209 phosphate + 12 L-glycine + 15 L-serine + 11 L-glutamate + 13 L-glutamine + 5 L-aspartate + 9 L-alanine + 6 L-asparagine + 11 L-arginine + 9 L-threonine + 5 L-methionine + 19 L-leucine + 7 L-valine + 7 L-isoleucine + 21 L-lysine + 5 L-proline + 3 L-histidine + L-phenylalanine + 3 L-tyrosine  (cytoplasm)

16715. KLMA_60069 folding into c (KLMA_60069_folding_c)
   KLMA 60069 peptide -> KLMA 60069 folding  (cytoplasm)

16716. KLMA_60069 Misfolding (KLMA_60069_misfold_c)
   KLMA 60069 folding -> KLMA 60069 misfolding  (cytoplasm)

16717. KLMA_60069 Misfolding (KLMA_60069_degradation_misfolding_c)
   KLMA 60069 misfolding -> KLMA 60069 subunit  (cytoplasm)

16718. r_KLMA_60069_subunit_degradation
   330 ATP + 330 H2O + KLMA 60069 subunit -> 330 H+ + 330 ADP + 330 phosphate + 12 L-glycine + 14 L-serine + 26 L-glutamate + 12 L-glutamine + 12 L-aspartate + 32 L-alanine + 10 L-asparagine + 15 L-arginine + 15 L-threonine + L-cysteine + 5 L-tryptophan + 3 L-methionine + 18 L-leucine + 20 L-valine + 17 L-isoleucine + 8 L-lysine + 16 L-proline + 4 L-histidine + 5 L-phenylalanine + 10 L-tyrosine  (cytoplasm)

16719. KLMA_60146 folding into c (KLMA_60146_folding_c)
   KLMA 60146 peptide -> KLMA 60146 folding  (cytoplasm)

16720. KLMA_60146 Misfolding (KLMA_60146_misfold_c)
   KLMA 60146 folding -> KLMA 60146 misfolding  (cytoplasm)

16721. KLMA_60146 Misfolding (KLMA_60146_degradation_misfolding_c)
   KLMA 60146 misfolding -> KLMA 60146 subunit  (cytoplasm)

16722. r_KLMA_60146_subunit_degradation
   462 ATP + 462 H2O + KLMA 60146 subunit -> 462 H+ + 462 ADP + 462 phosphate + 17 L-glycine + 24 L-serine + 31 L-glutamate + 16 L-glutamine + 16 L-aspartate + 22 L-alanine + 15 L-asparagine + 17 L-arginine + 13 L-threonine + 9 L-cysteine + 4 L-tryptophan + 12 L-methionine + 24 L-leucine + 19 L-valine + 26 L-isoleucine + 33 L-lysine + 17 L-proline + 12 L-histidine + 16 L-phenylalanine + 14 L-tyrosine  (cytoplasm)

16723. KLMA_60235 folding into c (KLMA_60235_folding_c)
   KLMA 60235 peptide -> KLMA 60235 folding  (cytoplasm)

16724. KLMA_60235 Misfolding (KLMA_60235_misfold_c)
   KLMA 60235 folding -> KLMA 60235 misfolding  (cytoplasm)

16725. KLMA_60235 Misfolding (KLMA_60235_degradation_misfolding_c)
   KLMA 60235 misfolding -> KLMA 60235 subunit  (cytoplasm)

16726. r_KLMA_60235_subunit_degradation
   707 ATP + 707 H2O + KLMA 60235 subunit -> 707 H+ + 707 ADP + 707 phosphate + 74 L-glycine + 29 L-serine + 32 L-glutamate + 24 L-glutamine + 34 L-aspartate + 34 L-alanine + 21 L-asparagine + 49 L-arginine + 28 L-threonine + 5 L-cysteine + 7 L-tryptophan + 14 L-methionine + 33 L-leucine + 30 L-valine + 36 L-isoleucine + 24 L-lysine + 25 L-proline + 10 L-histidine + 19 L-phenylalanine + 17 L-tyrosine  (cytoplasm)

16727. KLMA_60313 folding into c (KLMA_60313_folding_c)
   KLMA 60313 peptide -> KLMA 60313 folding  (cytoplasm)

16728. KLMA_60313 Misfolding (KLMA_60313_misfold_c)
   KLMA 60313 folding -> KLMA 60313 misfolding  (cytoplasm)

16729. KLMA_60313 Misfolding (KLMA_60313_degradation_misfolding_c)
   KLMA 60313 misfolding -> KLMA 60313 subunit  (cytoplasm)

16730. r_KLMA_60313_subunit_degradation
   152 ATP + 152 H2O + KLMA 60313 subunit -> 152 H+ + 152 ADP + 152 phosphate + 4 L-glycine + 5 L-serine + 10 L-glutamate + 6 L-glutamine + 3 L-aspartate + 7 L-alanine + 5 L-asparagine + 6 L-arginine + 10 L-threonine + L-tryptophan + 3 L-methionine + 6 L-leucine + 11 L-valine + 14 L-isoleucine + 15 L-lysine + 5 L-proline + 4 L-histidine + L-phenylalanine + 2 L-tyrosine  (cytoplasm)

16731. KLMA_60407 folding into c (KLMA_60407_folding_c)
   KLMA 60407 peptide -> KLMA 60407 folding  (cytoplasm)

16732. KLMA_60407 Misfolding (KLMA_60407_misfold_c)
   KLMA 60407 folding -> KLMA 60407 misfolding  (cytoplasm)

16733. KLMA_60407 Misfolding (KLMA_60407_degradation_misfolding_c)
   KLMA 60407 misfolding -> KLMA 60407 subunit  (cytoplasm)

16734. r_KLMA_60407_subunit_degradation
   344 ATP + 344 H2O + KLMA 60407 subunit -> 344 H+ + 344 ADP + 344 phosphate + 18 L-glycine + 18 L-serine + 15 L-glutamate + 8 L-glutamine + 18 L-aspartate + 20 L-alanine + 21 L-asparagine + 10 L-arginine + 12 L-threonine + 3 L-tryptophan + 7 L-methionine + 27 L-leucine + 16 L-valine + 19 L-isoleucine + 17 L-lysine + 10 L-proline + 5 L-histidine + 7 L-phenylalanine + 15 L-tyrosine  (cytoplasm)

16735. KLMA_60411 folding into c (KLMA_60411_folding_c)
   KLMA 60411 peptide -> KLMA 60411 folding  (cytoplasm)

16736. KLMA_60411 Misfolding (KLMA_60411_misfold_c)
   KLMA 60411 folding -> KLMA 60411 misfolding  (cytoplasm)

16737. KLMA_60411 Misfolding (KLMA_60411_degradation_misfolding_c)
   KLMA 60411 misfolding -> KLMA 60411 subunit  (cytoplasm)

16738. r_KLMA_60411_subunit_degradation
   344 ATP + 344 H2O + KLMA 60411 subunit -> 344 H+ + 344 ADP + 344 phosphate + 9 L-glycine + 24 L-serine + 27 L-glutamate + 9 L-glutamine + 14 L-aspartate + 16 L-alanine + 12 L-asparagine + 4 L-arginine + 11 L-threonine + 2 L-cysteine + 2 L-tryptophan + 6 L-methionine + 38 L-leucine + 14 L-valine + 15 L-isoleucine + 24 L-lysine + 7 L-proline + 3 L-histidine + 15 L-phenylalanine + 14 L-tyrosine  (cytoplasm)

16739. KLMA_60430 folding into c (KLMA_60430_folding_c)
   KLMA 60430 peptide -> KLMA 60430 folding  (cytoplasm)

16740. KLMA_60430 Misfolding (KLMA_60430_misfold_c)
   KLMA 60430 folding -> KLMA 60430 misfolding  (cytoplasm)

16741. KLMA_60430 Misfolding (KLMA_60430_degradation_misfolding_c)
   KLMA 60430 misfolding -> KLMA 60430 subunit  (cytoplasm)

16742. r_KLMA_60430_subunit_degradation
   659 ATP + 659 H2O + KLMA 60430 subunit -> 659 H+ + 659 ADP + 659 phosphate + 12 L-glycine + 45 L-serine + 31 L-glutamate + 23 L-glutamine + 41 L-aspartate + 23 L-alanine + 25 L-asparagine + 21 L-arginine + 28 L-threonine + 4 L-cysteine + 2 L-tryptophan + 12 L-methionine + 68 L-leucine + 32 L-valine + 28 L-isoleucine + 39 L-lysine + 15 L-proline + 16 L-histidine + 17 L-phenylalanine + 26 L-tyrosine  (cytoplasm)

16743. KLMA_60438 folding into c (KLMA_60438_folding_c)
   KLMA 60438 peptide -> KLMA 60438 folding  (cytoplasm)

16744. KLMA_60438 Misfolding (KLMA_60438_misfold_c)
   KLMA 60438 folding -> KLMA 60438 misfolding  (cytoplasm)

16745. KLMA_60438 Misfolding (KLMA_60438_degradation_misfolding_c)
   KLMA 60438 misfolding -> KLMA 60438 subunit  (cytoplasm)

16746. r_KLMA_60438_subunit_degradation
   295 ATP + 295 H2O + KLMA 60438 subunit -> 295 H+ + 295 ADP + 295 phosphate + 10 L-glycine + 10 L-serine + 21 L-glutamate + 11 L-glutamine + 10 L-aspartate + 25 L-alanine + 13 L-asparagine + 16 L-arginine + 13 L-threonine + L-cysteine + L-tryptophan + 5 L-methionine + 14 L-leucine + 21 L-valine + 20 L-isoleucine + 16 L-lysine + 8 L-proline + 3 L-histidine + 6 L-phenylalanine + 4 L-tyrosine  (cytoplasm)

16747. KLMA_60491 folding into c (KLMA_60491_folding_c)
   KLMA 60491 peptide -> KLMA 60491 folding  (cytoplasm)

16748. KLMA_60491 Misfolding (KLMA_60491_misfold_c)
   KLMA 60491 folding -> KLMA 60491 misfolding  (cytoplasm)

16749. KLMA_60491 Misfolding (KLMA_60491_degradation_misfolding_c)
   KLMA 60491 misfolding -> KLMA 60491 subunit  (cytoplasm)

16750. r_KLMA_60491_subunit_degradation
   135 ATP + 135 H2O + KLMA 60491 subunit -> 135 H+ + 135 ADP + 135 phosphate + 9 L-glycine + 8 L-serine + 11 L-glutamate + 10 L-aspartate + 27 L-alanine + 2 L-asparagine + 3 L-threonine + L-tryptophan + 3 L-methionine + 9 L-leucine + 6 L-valine + 3 L-isoleucine + 5 L-lysine + 2 L-proline + L-histidine + 4 L-phenylalanine + L-tyrosine  (cytoplasm)

16751. KLMA_60504 folding into c (KLMA_60504_folding_c)
   KLMA 60504 peptide -> KLMA 60504 folding  (cytoplasm)

16752. KLMA_60504 Misfolding (KLMA_60504_misfold_c)
   KLMA 60504 folding -> KLMA 60504 misfolding  (cytoplasm)

16753. KLMA_60504 Misfolding (KLMA_60504_degradation_misfolding_c)
   KLMA 60504 misfolding -> KLMA 60504 subunit  (cytoplasm)

16754. r_KLMA_60504_subunit_degradation
   156 ATP + 156 H2O + KLMA 60504 subunit -> 156 H+ + 156 ADP + 156 phosphate + 2 L-glycine + 5 L-serine + 9 L-glutamate + 11 L-glutamine + L-aspartate + 12 L-alanine + 4 L-asparagine + 12 L-arginine + 6 L-threonine + 2 L-methionine + 13 L-leucine + 7 L-valine + 6 L-isoleucine + 21 L-lysine + 4 L-proline + 2 L-phenylalanine + 4 L-tyrosine  (cytoplasm)

16755. KLMA_60532 folding into c (KLMA_60532_folding_c)
   KLMA 60532 peptide -> KLMA 60532 folding  (cytoplasm)

16756. KLMA_60532 Misfolding (KLMA_60532_misfold_c)
   KLMA 60532 folding -> KLMA 60532 misfolding  (cytoplasm)

16757. KLMA_60532 Misfolding (KLMA_60532_degradation_misfolding_c)
   KLMA 60532 misfolding -> KLMA 60532 subunit  (cytoplasm)